abamodel (karthik1290/Metrec): Glutamate metabolism
Organism: Acinetobacter baumannii AYE
7 reactions and 13 genes.

reaction | equation | compartment | EC | gene rule | PMID
glutamine synthetase | ATP + L-Glutamate + NH3 → Orthophosphate + ADP + L-Glutamine | cytoplasm or cytosol | 6.3.1.2 | ABAYE1126 or ABAYE1425 | -
glutamate synthase | NADPH + 2-Oxoglutarate + L-Glutamine → NADP+; Nicotinamide adenine dinucleotide phosphate + 2 L-Glutamate | cytoplasm or cytosol | 1.4.1.13, 1.4.1.14 | ABAYE0298 and ABAYE0299 | -
glutamyl-tRNA synthetase | ATP + L-Glutamate + tRNA(Glu) → Pyrophosphate; Diphosphate + AMP + L-Glutamyl-tRNA(Glu) | cytoplasm or cytosol | 6.1.1.17 | ABAYE0277 | -
aspartyl/glutamyl-tRNA(Asn/Gln) amidotransferase | Orthophosphate + ADP + L-Glutamate + Glutaminyl-tRNA ⇌ ATP + L-Glutamine + L-Glutamyl-tRNA(Gln) | cytoplasm or cytosol | 6.3.5.7 | ABAYE0697 and ABAYE0698 and ABAYE0699 | -
carbamoyl-phosphate synthase | 2 ATP + L-Glutamine + HCO3 → Orthophosphate + 2 ADP + L-Glutamate + Carbamoyl phosphate | cytoplasm or cytosol | 6.3.5.5 | ABAYE0800 and ABAYE0801 | -
glutaminyl-tRNA synthetase | ATP + L-Glutamine + tRNA(Gln) → Pyrophosphate; Diphosphate + AMP + Glutaminyl-tRNA | cytoplasm or cytosol | 6.1.1.18 | ABAYE1455 | -
glutaminase OR glutaminase-asparaginase | L-Glutamine → L-Glutamate + NH3 | cytoplasm or cytosol | 3.5.1.2, 3.5.1.38 | ABAYE2832 or ABAYE2188 | -